A KEGG organism pathway
Organism: Synechococcus sp. KORDI-52 (Prokaryotes > Bacteria > Cyanobacteriota > Synechococcus)
Genes are placed on KEGG's reference pathway by orthology. The organism may not use every step.

[Reaction sequence 1]
1. Acetyl-[acyl-carrier protein] + Malonyl-[acyl-carrier protein] => Acetoacetyl-[acp]. Acetyl-[acyl-carrier protein] + Malonyl-[acyl-carrier protein] <=> Acetoacetyl-[acp] + CO2 + Acyl-carrier protein (R04355, EC 2.3.1.179). Catalysed by 3-oxoacyl-[acyl-carrier-protein] synthase II: KR52_01825, KR52_05015.
2. Acetoacetyl-[acp] <=> (3R)-3-Hydroxybutanoyl-[acyl-carrier protein]. (3R)-3-Hydroxybutanoyl-[acyl-carrier protein] + NADP+ <=> Acetoacetyl-[acp] + NADPH + H+ (R04533, EC 1.1.1.100). Catalysed by 3-oxoacyl-[acyl-carrier protein] reductase: KR52_13910.
3. (3R)-3-Hydroxybutanoyl-[acyl-carrier protein] <=> But-2-enoyl-[acyl-carrier protein]. (3R)-3-Hydroxybutanoyl-[acyl-carrier protein] <=> But-2-enoyl-[acyl-carrier protein] + H2O (R04428, EC 4.2.1.59). Catalysed by 3-hydroxyacyl-[acyl-carrier-protein] dehydratase: KR52_05495.
4. But-2-enoyl-[acyl-carrier protein] <=> Butyryl-[acp]. Butyryl-[acp] + NAD+ <=> But-2-enoyl-[acyl-carrier protein] + NADH + H+ (R04429, EC 1.3.1.9). Catalysed by enoyl-[acyl-carrier protein] reductase I: KR52_01375. Alternatively: Butyryl-[acp] + NADP+ <=> But-2-enoyl-[acyl-carrier protein] + NADPH + H+ (R04430, EC 1.3.1.10). Catalysed by enoyl-[acyl-carrier protein] reductase I: KR52_01375.
5. Butyryl-[acp] + Malonyl-[acyl-carrier protein] => 3-Oxohexanoyl-[acp]. Butyryl-[acp] + Malonyl-[acyl-carrier protein] <=> 3-Oxohexanoyl-[acp] + CO2 + Acyl-carrier protein (R04952, EC 2.3.1.179). Catalysed by 3-oxoacyl-[acyl-carrier-protein] synthase II: KR52_01825, KR52_05015.
6. 3-Oxohexanoyl-[acp] <=> (3R)-3-Hydroxyhexanoyl-[acyl-carrier protein]. (3R)-3-Hydroxyhexanoyl-[acyl-carrier protein] + NADP+ <=> 3-Oxohexanoyl-[acp] + NADPH + H+ (R04953, EC 1.1.1.100). Catalysed by 3-oxoacyl-[acyl-carrier protein] reductase: KR52_13910.
7. (3R)-3-Hydroxyhexanoyl-[acyl-carrier protein] <=> trans-Hex-2-enoyl-[acp]. (3R)-3-Hydroxyhexanoyl-[acyl-carrier protein] <=> trans-Hex-2-enoyl-[acp] + H2O (R04954, EC 4.2.1.59). Catalysed by 3-hydroxyacyl-[acyl-carrier-protein] dehydratase: KR52_05495.
8. trans-Hex-2-enoyl-[acp] <=> Hexanoyl-[acp]. Hexanoyl-[acp] + NAD+ <=> trans-Hex-2-enoyl-[acp] + NADH + H+ (R04955, EC 1.3.1.9). Catalysed by enoyl-[acyl-carrier protein] reductase I: KR52_01375. Alternatively: Hexanoyl-[acp] + NADP+ <=> trans-Hex-2-enoyl-[acp] + NADPH + H+ (R04956, EC 1.3.1.10). Catalysed by enoyl-[acyl-carrier protein] reductase I: KR52_01375.
9. Hexanoyl-[acp] + Malonyl-[acyl-carrier protein] => 3-Oxooctanoyl-[acp]. Hexanoyl-[acp] + Malonyl-[acyl-carrier protein] <=> 3-Oxooctanoyl-[acp] + CO2 + Acyl-carrier protein (R04957, EC 2.3.1.179). Catalysed by 3-oxoacyl-[acyl-carrier-protein] synthase II: KR52_01825, KR52_05015.
10. 3-Oxooctanoyl-[acp] <=> (3R)-3-Hydroxyoctanoyl-[acyl-carrier protein]. (3R)-3-Hydroxyoctanoyl-[acyl-carrier protein] + NADP+ <=> 3-Oxooctanoyl-[acp] + NADPH + H+ (R04536, EC 1.1.1.100). Catalysed by 3-oxoacyl-[acyl-carrier protein] reductase: KR52_13910.
11. (3R)-3-Hydroxyoctanoyl-[acyl-carrier protein] <=> trans-Oct-2-enoyl-[acp]. (3R)-3-Hydroxyoctanoyl-[acyl-carrier protein] <=> trans-Oct-2-enoyl-[acp] + H2O (R04537, EC 4.2.1.59). Catalysed by 3-hydroxyacyl-[acyl-carrier-protein] dehydratase: KR52_05495.
12. trans-Oct-2-enoyl-[acp] <=> Octanoyl-[acp]. Octanoyl-[acp] + NAD+ <=> trans-Oct-2-enoyl-[acp] + NADH + H+ (R04958, EC 1.3.1.9). Catalysed by enoyl-[acyl-carrier protein] reductase I: KR52_01375. Alternatively: Octanoyl-[acp] + NADP+ <=> trans-Oct-2-enoyl-[acp] + NADPH + H+ (R04959, EC 1.3.1.10). Catalysed by enoyl-[acyl-carrier protein] reductase I: KR52_01375.
13. Octanoyl-[acp] + Malonyl-[acyl-carrier protein] => 3-Oxodecanoyl-[acp]. Octanoyl-[acp] + Malonyl-[acyl-carrier protein] <=> 3-Oxodecanoyl-[acp] + CO2 + Acyl-carrier protein (R04960, EC 2.3.1.179). Catalysed by 3-oxoacyl-[acyl-carrier-protein] synthase II: KR52_01825, KR52_05015.
14. 3-Oxodecanoyl-[acp] <=> (3R)-3-Hydroxydecanoyl-[acyl-carrier protein]. (3R)-3-Hydroxydecanoyl-[acyl-carrier protein] + NADP+ <=> 3-Oxodecanoyl-[acp] + NADPH (R04534, EC 1.1.1.100). Catalysed by 3-oxoacyl-[acyl-carrier protein] reductase: KR52_13910.
15. (3R)-3-Hydroxydecanoyl-[acyl-carrier protein] <=> trans-Dec-2-enoyl-[acp]. (3R)-3-Hydroxydecanoyl-[acyl-carrier protein] <=> trans-Dec-2-enoyl-[acp] + H2O (R04535, EC 4.2.1.59). Catalysed by 3-hydroxyacyl-[acyl-carrier-protein] dehydratase: KR52_05495.
16. trans-Dec-2-enoyl-[acp] <=> Decanoyl-[acp]. Decanoyl-[acp] + NAD+ <=> trans-Dec-2-enoyl-[acp] + NADH + H+ (R04961, EC 1.3.1.9). Catalysed by enoyl-[acyl-carrier protein] reductase I: KR52_01375. Alternatively: Decanoyl-[acp] + NADP+ <=> trans-Dec-2-enoyl-[acp] + NADPH + H+ (R04962, EC 1.3.1.10). Catalysed by enoyl-[acyl-carrier protein] reductase I: KR52_01375.
17. Decanoyl-[acp] + Malonyl-[acyl-carrier protein] => 3-Oxododecanoyl-[acp]. Decanoyl-[acp] + Malonyl-[acyl-carrier protein] <=> 3-Oxododecanoyl-[acp] + CO2 + Acyl-carrier protein (R04963, EC 2.3.1.179). Catalysed by 3-oxoacyl-[acyl-carrier-protein] synthase II: KR52_01825, KR52_05015.
18. 3-Oxododecanoyl-[acp] <=> (3R)-3-Hydroxydodecanoyl-[acyl-carrier protein]. (3R)-3-Hydroxydodecanoyl-[acyl-carrier protein] + NADP+ <=> 3-Oxododecanoyl-[acp] + NADPH + H+ (R04964, EC 1.1.1.100). Catalysed by 3-oxoacyl-[acyl-carrier protein] reductase: KR52_13910.
19. (3R)-3-Hydroxydodecanoyl-[acyl-carrier protein] <=> trans-Dodec-2-enoyl-[acp]. (3R)-3-Hydroxydodecanoyl-[acyl-carrier protein] <=> trans-Dodec-2-enoyl-[acp] + H2O (R04965, EC 4.2.1.59). Catalysed by 3-hydroxyacyl-[acyl-carrier-protein] dehydratase: KR52_05495.
20. trans-Dodec-2-enoyl-[acp] <=> Dodecanoyl-[acyl-carrier protein]. Dodecanoyl-[acyl-carrier protein] + NAD+ <=> trans-Dodec-2-enoyl-[acp] + NADH + H+ (R04724, EC 1.3.1.9). Catalysed by enoyl-[acyl-carrier protein] reductase I: KR52_01375. Alternatively: Dodecanoyl-[acyl-carrier protein] + NADP+ <=> trans-Dodec-2-enoyl-[acp] + NADPH + H+ (R04725, EC 1.3.1.10). Catalysed by enoyl-[acyl-carrier protein] reductase I: KR52_01375.
21. Dodecanoyl-[acyl-carrier protein] + Malonyl-[acyl-carrier protein] => 3-Oxotetradecanoyl-[acp]. Dodecanoyl-[acyl-carrier protein] + Malonyl-[acyl-carrier protein] <=> 3-Oxotetradecanoyl-[acp] + CO2 + Acyl-carrier protein (R04726, EC 2.3.1.179). Catalysed by 3-oxoacyl-[acyl-carrier-protein] synthase II: KR52_01825, KR52_05015.
22. 3-Oxotetradecanoyl-[acp] <=> (3R)-3-Hydroxytetradecanoyl-[acyl-carrier protein]. (3R)-3-Hydroxytetradecanoyl-[acyl-carrier protein] + NADP+ <=> 3-Oxotetradecanoyl-[acp] + NADPH + H+ (R04566, EC 1.1.1.100). Catalysed by 3-oxoacyl-[acyl-carrier protein] reductase: KR52_13910.
23. (3R)-3-Hydroxytetradecanoyl-[acyl-carrier protein] <=> trans-Tetradec-2-enoyl-[acp]. (3R)-3-Hydroxytetradecanoyl-[acyl-carrier protein] <=> trans-Tetradec-2-enoyl-[acp] + H2O (R04568, EC 4.2.1.59). Catalysed by 3-hydroxyacyl-[acyl-carrier-protein] dehydratase: KR52_05495.
24. trans-Tetradec-2-enoyl-[acp] <=> Tetradecanoyl-[acp]. Tetradecanoyl-[acp] + NAD+ <=> trans-Tetradec-2-enoyl-[acp] + NADH + H+ (R04966, EC 1.3.1.9). Catalysed by enoyl-[acyl-carrier protein] reductase I: KR52_01375. Alternatively: Tetradecanoyl-[acp] + NADP+ <=> trans-Tetradec-2-enoyl-[acp] + NADPH + H+ (R04967, EC 1.3.1.10). Catalysed by enoyl-[acyl-carrier protein] reductase I: KR52_01375.
25. Tetradecanoyl-[acp] + Malonyl-[acyl-carrier protein] => 3-Oxohexadecanoyl-[acp]. Tetradecanoyl-[acp] + Malonyl-[acyl-carrier protein] <=> 3-Oxohexadecanoyl-[acp] + CO2 + Acyl-carrier protein (R04968, EC 2.3.1.179). Catalysed by 3-oxoacyl-[acyl-carrier-protein] synthase II: KR52_01825, KR52_05015.
26. 3-Oxohexadecanoyl-[acp] <=> (3R)-3-Hydroxypalmitoyl-[acyl-carrier protein]. (3R)-3-Hydroxypalmitoyl-[acyl-carrier protein] + NADP+ <=> 3-Oxohexadecanoyl-[acp] + NADPH + H+ (R04543, EC 1.1.1.100). Catalysed by 3-oxoacyl-[acyl-carrier protein] reductase: KR52_13910.
27. (3R)-3-Hydroxypalmitoyl-[acyl-carrier protein] <=> trans-Hexadec-2-enoyl-[acp]. (3R)-3-Hydroxypalmitoyl-[acyl-carrier protein] <=> trans-Hexadec-2-enoyl-[acp] + H2O (R04544, EC 4.2.1.59). Catalysed by 3-hydroxyacyl-[acyl-carrier-protein] dehydratase: KR52_05495.
28. trans-Hexadec-2-enoyl-[acp] <=> Hexadecanoyl-[acp]. Hexadecanoyl-[acp] + NAD+ <=> trans-Hexadec-2-enoyl-[acp] + NADH + H+ (R04969, EC 1.3.1.9). Catalysed by enoyl-[acyl-carrier protein] reductase I: KR52_01375. Alternatively: Hexadecanoyl-[acp] + NADP+ <=> trans-Hexadec-2-enoyl-[acp] + NADPH + H+ (R04970, EC 1.3.1.10). Catalysed by enoyl-[acyl-carrier protein] reductase I: KR52_01375.

[Reaction sequence 2 (genes listed for only part of it)]
1. Acetyl-CoA <=> Malonyl-CoA. ATP + Acetyl-CoA + HCO3- <=> ADP + Orthophosphate + Malonyl-CoA (R00742, EC 6.4.1.2). Catalysed by acetyl-CoA carboxylase, biotin carboxylase subunit: KR52_04845; acetyl-CoA carboxylase carboxyl transferase subunit alpha: KR52_13290; acetyl-CoA carboxylase carboxyl transferase subunit beta: KR52_07035; acetyl-CoA carboxylase biotin carboxyl carrier protein: KR52_02310.
2. Malonyl-CoA => Malonyl-[acyl-carrier protein]. Malonyl-CoA + Acyl-carrier protein <=> CoA + Malonyl-[acyl-carrier protein] (R01626, EC 2.3.1.39). Catalysed by [acyl-carrier-protein] S-malonyltransferase: KR52_04155.
3. From the substrate of step 1: Acetyl-CoA => Acetyl-[acyl-carrier protein]. Reaction R01624. No gene is listed for this step.
4. Acetyl-[acyl-carrier protein] + Malonyl-[acyl-carrier protein] => Acetoacetyl-[acp]. Reaction R04355 (KR52_01825, KR52_05015), as in step 1 of reaction sequence 1.
- Alternative to steps 3-4: Acetyl-CoA + Malonyl-[acyl-carrier protein] => Acetoacetyl-[acp]. Acetyl-CoA + Malonyl-[acyl-carrier protein] <=> Acetoacetyl-[acp] + CoA + CO2 (R10707, EC 2.3.1.180). Catalysed by 3-oxoacyl-[acyl-carrier-protein] synthase III: KR52_04160.

[Further reactions]
- Hexadecanoic acid => Palmitoyl-CoA. ATP + Hexadecanoic acid + CoA <=> AMP + Palmitoyl-CoA + Diphosphate (R01280, EC 6.2.1.3). Catalysed by long-chain-fatty-acid---CoA ligase: KR52_06220.
- Acyl-[acyl-carrier protein] + Malonyl-[acyl-carrier protein] => 3-Oxoacyl-[acyl-carrier protein]. Acyl-[acyl-carrier protein] + Malonyl-[acyl-carrier protein] <=> 3-Oxoacyl-[acyl-carrier protein] + CO2 + Acyl-carrier protein (R02768, EC 2.3.1.179). Catalysed by 3-oxoacyl-[acyl-carrier-protein] synthase II: KR52_01825, KR52_05015.
- 3-Oxoacyl-[acyl-carrier protein] <=> (3R)-3-Hydroxyacyl-[acyl-carrier protein]. (3R)-3-Hydroxyacyl-[acyl-carrier protein] + NADP+ <=> 3-Oxoacyl-[acyl-carrier protein] + NADPH + H+ (R02767, EC 1.1.1.100). Catalysed by 3-oxoacyl-[acyl-carrier protein] reductase: KR52_13910.
- (3R)-3-Hydroxyacyl-[acyl-carrier protein] <=> trans-2,3-Dehydroacyl-[acyl-carrier protein]. (3R)-3-Hydroxyacyl-[acyl-carrier protein] <=> trans-2,3-Dehydroacyl-[acyl-carrier protein] + H2O (R10208, EC 4.2.1.59). Catalysed by 3-hydroxyacyl-[acyl-carrier-protein] dehydratase: KR52_05495.
- trans-2,3-Dehydroacyl-[acyl-carrier protein] <=> Acyl-[acyl-carrier protein]. Acyl-[acyl-carrier protein] + NAD+ <=> trans-2,3-Dehydroacyl-[acyl-carrier protein] + NADH + H+ (R01403, EC 1.3.1.9). Catalysed by enoyl-[acyl-carrier protein] reductase I: KR52_01375.
- trans-2,3-Dehydroacyl-[acyl-carrier protein] <=> Acyl-[acyl-carrier protein]. Acyl-[acyl-carrier protein] + NADP+ <=> trans-2,3-Dehydroacyl-[acyl-carrier protein] + NADPH + H+ (R01404, EC 1.3.1.10). Catalysed by enoyl-[acyl-carrier protein] reductase I: KR52_01375.
- Hexadecanoyl-[acp] + Malonyl-[acyl-carrier protein] => 3-Oxostearoyl-[acp]. Hexadecanoyl-[acp] + Malonyl-[acyl-carrier protein] <=> 3-Oxostearoyl-[acp] + Acyl-carrier protein + CO2 (R07762, EC 2.3.1.179). Catalysed by 3-oxoacyl-[acyl-carrier-protein] synthase II: KR52_01825, KR52_05015.
- 3-Oxostearoyl-[acp] <=> (3R)-3-Hydroxyoctadecanoyl-[acyl-carrier protein]. 3-Oxostearoyl-[acp] + NADPH + H+ <=> (3R)-3-Hydroxyoctadecanoyl-[acyl-carrier protein] + NADP+ (R07763, EC 1.1.1.100). Catalysed by 3-oxoacyl-[acyl-carrier protein] reductase: KR52_13910.
- (3R)-3-Hydroxyoctadecanoyl-[acyl-carrier protein] <=> (2E)-Octadecenoyl-[acp]. (3R)-3-Hydroxyoctadecanoyl-[acyl-carrier protein] <=> (2E)-Octadecenoyl-[acp] + H2O (R07764, EC 2.3.1.-, 4.2.1.-). Catalysed by 3-hydroxyacyl-[acyl-carrier-protein] dehydratase: KR52_05495.
- (2E)-Octadecenoyl-[acp] <=> Octadecanoyl-[acyl-carrier protein]. (2E)-Octadecenoyl-[acp] + NADH + H+ <=> Octadecanoyl-[acyl-carrier protein] + NAD+ (R07765, EC 1.3.1.9). Catalysed by enoyl-[acyl-carrier protein] reductase I: KR52_01375.
- Long-chain fatty acid => Long-chain acyl-CoA. ATP + Long-chain fatty acid + CoA <=> AMP + Diphosphate + Long-chain acyl-CoA (R00390, EC 6.2.1.3). Catalysed by long-chain-fatty-acid---CoA ligase: KR52_06220.

[Other genes on the map]
- KR52_01820: acyl carrier protein [K02078]
- KR52_05020: acyl carrier protein [K02078]

[Compounds on the reference map, across all species]
Acetyl-CoA; Malonyl-CoA; Palmitoyl-CoA; Acyl-[acyl-carrier protein]; Acyl-carrier protein; Hexadecanoic acid; Malonate; Long-chain fatty acid; 3-Oxoacyl-[acyl-carrier protein]; trans-2,3-Dehydroacyl-[acyl-carrier protein]; (9Z)-Octadecenoic acid; Oleoyl-[acyl-carrier protein]; Malonyl-[acyl-carrier protein]; (3R)-3-Hydroxyacyl-[acyl-carrier protein]; Octadecanoic acid; Decanoic acid; Dodecanoic acid; Long-chain acyl-CoA; Acetyl-[acyl-carrier protein]; Octadecanoyl-[acyl-carrier protein]; cis-Dec-3-enoyl-[acp]; But-2-enoyl-[acyl-carrier protein]; (3R)-3-Hydroxybutanoyl-[acyl-carrier protein]; (3R)-3-Hydroxydecanoyl-[acyl-carrier protein]; (3R)-3-Hydroxyoctanoyl-[acyl-carrier protein]; (3R)-3-Hydroxypalmitoyl-[acyl-carrier protein]; (3R)-3-Hydroxytetradecanoyl-[acyl-carrier protein]; Dodecanoyl-[acyl-carrier protein]; Acetoacetyl-[acp]; Butyryl-[acp]; 3-Oxohexanoyl-[acp]; (3R)-3-Hydroxyhexanoyl-[acyl-carrier protein]; trans-Hex-2-enoyl-[acp]; Hexanoyl-[acp]; 3-Oxooctanoyl-[acp]; trans-Oct-2-enoyl-[acp]; Octanoyl-[acp]; 3-Oxodecanoyl-[acp]; trans-Dec-2-enoyl-[acp]; Decanoyl-[acp]; 3-Oxododecanoyl-[acp]; (3R)-3-Hydroxydodecanoyl-[acyl-carrier protein]; trans-Dodec-2-enoyl-[acp]; 3-Oxotetradecanoyl-[acp]; trans-Tetradec-2-enoyl-[acp]; Tetradecanoyl-[acp]; 3-Oxohexadecanoyl-[acp]; trans-Hexadec-2-enoyl-[acp]; Hexadecanoyl-[acp]; Octanoic acid; Tetradecanoic acid; (9Z)-Hexadecenoic acid; 3-Oxostearoyl-[acp]; (3R)-3-Hydroxyoctadecanoyl-[acyl-carrier protein]; (2E)-Octadecenoyl-[acp]; Hexadecenoyl-[acyl-carrier protein]; Long-chain acyl-[acyl-carrier protein]; n-7 Unsaturated acyl-[acyl-carrier protein]

Name of this pathway: Fatty acid biosynthesis - Synechococcus sp. KORDI-52
KEGG pathway synd00061
Class: Metabolism > Lipid metabolism

[Modules complete in this genome]
- beta-Oxidation, acyl-CoA synthesis (M00086)
- Fatty acid biosynthesis, initiation (M00082)
- Fatty acid biosynthesis, elongation (M00083)

[Related pathways]
- Citrate cycle (TCA cycle); Fatty acid degradation; beta-Alanine metabolism; Glycerolipid metabolism; Glycerophospholipid metabolism; Pyruvate metabolism; Lipoic acid metabolism
